Ascorbate and aldarate metabolism in Azoarcus sp. (strain BH72)
Subsystem of Path2Models BMID000000140289, a genome-scale metabolic model of Azoarcus sp. (strain BH72). It holds 8 reactions and 11 genes.
The model assigns no subsystems; reactions are grouped by the KEGG pathway of their KEGG reaction, so a group may be only a fragment of its pathway. Arrows are two-way because the pipeline did not curate directions.

reaction | equation | compartment | EC | gene rule | PMID
2,5-dioxopentanoate:NADP+ 5-oxidoreductase | H2O + NADP(+) + 2,5-dioxopentanoate <=> 2 H(+) + 2-oxoglutarate + NADPH | intracellular | 1.2.1.-, 1.2.1.26, 1.2.1.3 | azo0215 or azo2119 or azo2852 or azo2939 | -
R07671 | ascorbate + Protein N(pi)-phospho-L-histidine <=> Protein histidine + L-ascorbate-6-phosphate | intracellular | 2.7.1.69 | azo3780 | -
L-Gulono-1,4-lactone lactonohydrolase | H2O + L-gulono-1,4-lactone <=> H(+) + L-gulonate | intracellular | 3.1.1.17, 3.1.1.25 | azo2341 or MetaCyc_GCO7_2587_MONOMER | -
5-Dehydro-4-deoxy-D-glucarate tartronate-semialdehyde-lyase | pyruvate + 2-hydroxy-3-oxopropanoate <=> 5-dehydro-4-deoxy-D-glucarate(2-) | intracellular | 4.1.2.20 | - | -
D-Glucarate hydro-lyase | H2O + 5-dehydro-4-deoxy-D-glucarate(2-) <=> D-glucarate | intracellular | 4.2.1.40 | - | -
D-Glucuronolactone:NAD+ oxidoreductase | 3 H(+) + NADH(2-) + D-glucarate <=> D-glucurono-6,3-lactone + 2 H2O + NAD(+) | intracellular | 1.2.1.3 | azo0215 or azo2119 or azo2852 or azo2939 | -
UDP-glucose:NAD+ 6-oxidoreductase | H2O + UDP-D-glucose(2-) + 2 NAD(+) <=> 3 H(+) + 2 NADH(2-) + UDP-alpha-D-glucuronate(3-) | intracellular | 1.1.1.22 | azo1076 or azo2232 or MetaCyc_GCO7_1322_MONOMER or MetaCyc_GCO7_2478_MONOMER | -
galactarate hydro-lyase (5-dehydro-4-deoxy-D-glucarate-forming) | H2O + 5-dehydro-4-deoxy-D-glucarate(2-) <=> D-galactarate | intracellular | 4.2.1.42 | - | -

Genes: azo1076, azo2232, MetaCyc_GCO7_1322_MONOMER, MetaCyc_GCO7_2478_MONOMER, azo0215, azo2119, azo2852, azo2939, azo3780, azo2341, MetaCyc_GCO7_2587_MONOMER